Alanine and Aspartate Metabolism in an organism or community that the file does not name
Subsystem of 2024_论文复原_纠正版 (nk17111025-hub/ATCC23270-GEM), a genome-scale metabolic model of an organism or community that the file does not name. It holds 3 reactions and 3 genes.
The model file names no subsystems; reactions are grouped by the subsystem or pathway that their identifiers have in BiGG, VMH, KEGG or MetaCyc, so a group may be only a fragment of its pathway.

1. alanine racemase (R_ALAR), EC 5.1.1.1
   L-Alanine <-> D-Alanine  (cytosol)
   Genes: AFE_2818

2. asparagine synthase (glutamine-hydrolysing) (R_ASNS1), EC 6.3.5.4
   H2O + ATP + L-Aspartate + L-Glutamine -> h + L-Glutamate + Pyrophosphate + L-Asparagine + AMP  (cytosol)
   Genes: AFE_1353

3. aspartate transaminase (R_ASPTA), EC 2.6.1.1
   L-Aspartate + 2-Oxoglutarate <-> L-Glutamate + Oxaloacetate  (cytosol)
   Genes: AFE_2022